Pathway: Galactose metabolism - Bordetella pertussis CS
KEGG pathway bpc00052
Organism: Bordetella pertussis CS (Prokaryotes > Bacteria > Betaproteobacteria > Bordetella)
Derived from the reference map by orthology, which does not show that the pathway is active here.
Class: Metabolism > Carbohydrate metabolism

[Reactions]
  D-Glucose 1-phosphate <=> UDP-glucose. UTP + D-Glucose 1-phosphate <=> Diphosphate + UDP-glucose (R00289, EC 2.7.7.9). Catalysed by UTP--glucose-1-phosphate uridylyltransferase: BPTD_3356.
  D-Glucose 1-phosphate <=> alpha-D-Glucose 6-phosphate (R00959, EC 5.4.2.2). Catalysed by phosphomannomutase / phosphoglucomutase: pgm (BPTD_1940), pgm (BPTD_3103).
